One subsystem of AP014655.1 (sDiegoMart/coralme), a genome-scale metabolic model of an organism or community that the file does not name: 7 reactions and 9 genes.
The model file names no subsystems; reactions are grouped by the subsystem or pathway that their identifiers have in BiGG, VMH, KEGG or MetaCyc, so a group may be only a fragment of its pathway.

1. Fumarase, EC 4.2.1.2
   H2O + Fumarate <-> L-Malate  (cytosol)
   Genes: G_PA14_53220 or G_PA14_56300
   Rhea 12460, 12461; KEGG R01082; MetaNetX MNXR99705

2. Malate dehydrogenase (ubiquinone 8 as acceptor), EC 1.1.5.4
   L-Malate + Ubiquinone-8 -> Oxaloacetate + Ubiquinol-8  (cytosol)
   Genes: G_PA14_61400
   Rhea 29083, 29084; MetaNetX MNXR101440

3. Citrate synthase, EC 2.3.3.1, 2.3.3.16, 2.3.3.3
   H2O + Acetyl-CoA + Oxaloacetate -> H+ + CoA + Citrate  (cytosol)
   Genes: G_PA14_44070
   Rhea 16845, 16846; KEGG R00351; MetaNetX MNXR96920

4. Aconitase (half-reaction A, Citrate hydro-lyase), EC 4.2.1.3, 4.2.1.99
   Citrate <-> H2O + Cis-Aconitate  (cytosol)
   Genes: G_PA14_41470 or G_PA14_44290
   Rhea 10228, 10229; KEGG R01325; MetaNetX MNXR95386

5. Aconitase (half-reaction B, Isocitrate hydro-lyase), EC 4.2.1.3, 4.2.1.99
   H2O + Cis-Aconitate <-> Isocitrate  (cytosol)
   Genes: G_PA14_41470 or G_PA14_44290
   Rhea 22144, 22145; KEGG R01900; MetaNetX MNXR95387

6. Isocitrate dehydrogenase (NADP), EC 1.1.1.42
   NADP+ + Isocitrate <-> NADPH + 2-Oxoglutarate + CO2  (cytosol)
   Genes: G_PA14_30180 or G_PA14_30190
   Rhea 19629, 19630; KEGG R00267; MetaNetX MNXR100781

7. Oxoglutarate dehydrogenase (dihydrolipoamide S-succinyltransferase), EC 2.3.1.61
   CoA + S Succinyldihydrolipoamide -> Succinyl-CoA + Dihydrolipoamide  (cytosol)
   Genes: G_PA14_44000
   MetaNetX MNXR95656

Subsystem: Citric Acid Cycle